GCF_009876385.1 (pascalaldo/bigg_models_data): Transport, Outer Membrane
Organism: an organism or community that the file does not name
12 reactions.
The model file names no subsystems; reactions are grouped by the subsystem or pathway that their identifiers have in BiGG, VMH, KEGG or MetaCyc, so a group may be only a fragment of its pathway.

reaction | equation | compartment | EC | gene rule | PMID
COt_1: Co transport via diffusion (extracellular to periplasm) | Carbon monoxide [extracellular space] <=> Carbon monoxide [periplasm] | several | - | none (spontaneous) | -
Boundary reactions, extracellular space, both ways: (2R,4S)-2-methyl-2,3,3,4-tetrahydroxytetrahydrofuran; Beta alanylL alanine; Beta alanyl beta alanine; Beta alanylL glycine; Beta alanylL leucine; Beta Alaninamide; L-Carnosine.
Boundary reactions, periplasm, both ways: Flavin adenine dinucleotide oxidized; FMN C17H19N4O9P; 3 Hydroxy 4Z decenic acid; 3 Hydroxydodecanoic acid.